iCW773_psilocybin (27410/group-assignment-2021-Group-13-Psilocybin-production-in-Corynebacterium-glutamicum), a genome-scale metabolic model of Corynebacterium glutamicum ATCC 13032: subsystems with one or two reactions
The model file names no subsystems; reactions are grouped by the subsystem or pathway that their identifiers have in BiGG, VMH, KEGG or MetaCyc, so a group may be only a fragment of its pathway.

- Betaine aldehyde + H2O + Nicotinamide adenine dinucleotide → Glycine betaine + 2 H+ + Nicotinamide adenine dinucleotide - reduced in the cytosol. betaine-aldehyde dehydrogenase (EC 1.2.1.8), encoded by cg0637. Closed in the default model.
Subsystem: Glycine, serine and threonine metabolism

- Betaine aldehyde + H2O + Nicotinamide adenine dinucleotide phosphate → Glycine betaine + 2 H+ + Nicotinamide adenine dinucleotide phosphate - reduced in the cytosol. betaine-aldehyde dehydrogenase (EC 1.2.1.8), encoded by cg0637. Closed in the default model.
Subsystem: Alternate Carbon and Nitrogen source, Amines and Polyamines Metabolism

- CO2 + H2O → H+ + Bicarbonate in the cytosol. HCO3 equilibration reaction (EC 4.2.1.1), encoded by cg2954.
Subsystem: Butanoate metabolism

- 5 H+ + 3 Nicotinamide adenine dinucleotide phosphate - reduced + Sulfite → 3 H2O + Hydrogen sulfide + 3 Nicotinamide adenine dinucleotide phosphate in the cytosol. sulfite reductase (NADPH2), encoded by cg3118 and cg3119.
Subsystem: Sulfur metabolism

- ATP + Holo-[carboxylase] + CO2 + H2O → ADP + carboxybiotin-carboxyL_carrier protein + 2 H+ + Phosphate in the cytosol. Biotin carboxylase (EC 6.3.4.14, 6.4.1.1), no gene assigned. Closed in the default model.
Subsystem: Fatty acid biosynthesis

- ATP + (R)-Glycerate → 3-Phospho D glycerate + ADP + H+ in the cytosol. glycerate kinase (EC 2.7.1.31), encoded by cg2283. Closed in the default model.
Subsystem: Glyoxylate Metabolism

- D_Glucose 6-phosphate → 1D_myo-Inositol 3-phosphate in the cytosol. myo-inositol 1-phosphate synthase (EC 5.5.1.4), encoded by cg3323. Closed in the default model.
Subsystem: Inositol phosphate metabolism

- (R)-3-HydroxytetradecanoyL_[acyL_carrier protein] + UDP-3-O-(3-hydroxytetradecanoyl) D glucosamine → acyl carrier protein + H+ + UDP-2,3_Bis(3-hydroxytetradecanoyl)glucosamine in the cytosol. UDP-3-O-(3-hydroxymyristoyl)glucosamine acyltransferase (EC 2.3.1.191), encoded by cg1578 or cg2472 or cg3050 or cg3163 or cg3200. Closed in the default model.
- (R)-3-HydroxytetradecanoyL_[acyL_carrier protein] + UDP-N-acetyL D glucosamine → acyl carrier protein + UDP-3-O-(3-hydroxytetradecanoyl)-N-acetylglucosamine in the cytosol. UDP-N-acetylglucosamine acyltransferase (EC 2.3.1.129), encoded by cg1578 or cg2472 or cg3050 or cg3163 or cg3200. Closed in the default model.
Subsystem: Lipopolysaccharide Biosynthesis / Recycling

- H2O + (R) S Lactoylglutathione → Reduced glutathione + H+ + D_Lactate in the cytosol. hydroxyacylglutathione hydrolase (EC 3.1.2.6), encoded by cg0071. Closed in the default model.
- Reduced glutathione + Methylglyoxal → (R) S Lactoylglutathione in the cytosol. lactoylglutathione lyase (EC 4.4.1.5), encoded by cg1073. Closed in the default model.
Subsystem: Methylglyoxal Metabolism

- N-Acetyl-D-glucosamine(anhydrous)N-Acetylmuramyl-tetrapeptide + H2O → L alanine D glutamate Meso-2,6 Diaminoheptanedioate D alanine + N-AcetyL_D_glucosamine(anhydrous)N-Acetylmuramic acid in the cytosol. N-AcetyL_D_glucosamine(anhydrous)N-AcetylmuramyL_tetrapeptide amidase, encoded by cg0789. Closed in the default model.
Subsystem: Murein Recycling

- ATP + dAMP ⇌ ADP + dADP in the cytosol. adenylate kinase (EC 2.7.4.3), encoded by cg0648.
Subsystem: Nucleotide Metabolism

- ATP + H2O → ADP + H+ + Phosphate in the cytosol. nucleoside-triphosphatase (ATP) (EC 3.6.1.15, 3.6.1.3, 3.6.1.5), no gene assigned.
- ATP + H2O → ADP + H+ + Phosphate in the cytosol. ATP maintenance requirement (EC 3.6.1.15, 3.6.1.3, 3.6.1.5), no gene assigned.
Subsystem: Biomass and maintenance functions

- 2 Hydrogen peroxide → 2 H2O + O2 in the cytosol. catalase (EC 1.11.1.21, 1.11.1.6), encoded by cg0310. Closed in the default model.
- 2 H+ + 2 Superoxide anion → Hydrogen peroxide + O2 in the cytosol. superoxide dismutase (EC 1.15.1.1), encoded by cg3237. Closed in the default model.
Subsystem: ROS Detoxification

- ATP + Phosphate ⇌ ADP + Diphosphate in the cytosol. polyphosphate kinase, no gene assigned.
Subsystem: Respiration